# Microbial metabolism in diverse environments - Caldicellulosiruptor owensensis
KEGG pathway cow01120
Organism: Caldicellulosiruptor owensensis (Prokaryotes > Bacteria > other Bacillota > Caldicellulosiruptor)
The steps and any description are KEGG's general ones. This genome's genes are matched to them by orthology.
Class: Pathway map

[Pentose phosphate pathway, non-oxidative phase, fructose-6P => ribose-5P (module M00007, complete in this genome)]
1. D-Fructose 6-phosphate + D-Glyceraldehyde 3-phosphate <=> D-Erythrose 4-phosphate + D-Xylulose 5-phosphate (R01067, EC 2.2.1.1). Catalysed by transketolase: Calow_0320, Calow_0321, Calow_1741, Calow_1742, Calow_2057.
2. D-Erythrose 4-phosphate + D-Fructose 6-phosphate <=> Sedoheptulose 7-phosphate + D-Glyceraldehyde 3-phosphate. Sedoheptulose 7-phosphate + D-Glyceraldehyde 3-phosphate <=> D-Erythrose 4-phosphate + D-Fructose 6-phosphate (R08575, EC 2.2.1.2). Catalysed by transaldolase: Calow_1268.
3. Sedoheptulose 7-phosphate + D-Glyceraldehyde 3-phosphate <=> D-Ribose 5-phosphate + D-Xylulose 5-phosphate (R01641, EC 2.2.1.1). Catalysed by transketolase: Calow_0320, Calow_0321, Calow_1741, Calow_1742, Calow_2057.
4. D-Xylulose 5-phosphate <=> D-Ribulose 5-phosphate. D-Ribulose 5-phosphate <=> D-Xylulose 5-phosphate (R01529, EC 5.1.3.1). Catalysed by ribulose-phosphate 3-epimerase: Calow_0863.
5. D-Ribulose 5-phosphate <=> D-Ribose 5-phosphate. D-Ribose 5-phosphate <=> D-Ribulose 5-phosphate (R01056, EC 5.3.1.6). Catalysed by ribose 5-phosphate isomerase B: Calow_0508.

[Phosphate acetyltransferase-acetate kinase pathway, acetyl-CoA => acetate (module M00579, complete in this genome)]
1. Acetyl-CoA <=> Acetyl phosphate. Acetyl-CoA + Orthophosphate <=> CoA + Acetyl phosphate (R00230, EC 2.3.1.8). Catalysed by phosphate acetyltransferase: Calow_1273.
2. Acetyl phosphate <=> Acetate. ATP + Acetate <=> ADP + Acetyl phosphate (R00315, EC 2.7.2.1). Catalysed by acetate kinase: Calow_1272.

[Reductive pentose phosphate cycle (Calvin cycle) (module M00165, partly present)]
1. CO2 + D-Ribulose 1,5-bisphosphate <=> 3-Phospho-D-glycerate. Reaction R00024. No gene is listed for this step.
2. 3-Phospho-D-glycerate <=> 3-Phospho-D-glyceroyl phosphate. ATP + 3-Phospho-D-glycerate <=> ADP + 3-Phospho-D-glyceroyl phosphate (R01512, EC 2.7.2.3). Catalysed by phosphoglycerate kinase: Calow_1184.
3. 3-Phospho-D-glyceroyl phosphate <=> D-Glyceraldehyde 3-phosphate. D-Glyceraldehyde 3-phosphate + Orthophosphate + NAD+ <=> 3-Phospho-D-glyceroyl phosphate + NADH + H+ (R01061, EC 1.2.1.12). Catalysed by glyceraldehyde 3-phosphate dehydrogenase (phosphorylating): Calow_1185.
4. D-Glyceraldehyde 3-phosphate <=> Glycerone phosphate (R01015, EC 5.3.1.1). Catalysed by triosephosphate isomerase (TIM): Calow_1184.
5. D-Glyceraldehyde 3-phosphate + Glycerone phosphate <=> D-Fructose 1,6-bisphosphate. D-Fructose 1,6-bisphosphate <=> Glycerone phosphate + D-Glyceraldehyde 3-phosphate (R01068, EC 4.1.2.13). Catalysed by fructose-bisphosphate aldolase, class II: Calow_0497, Calow_2124.
6. D-Fructose 1,6-bisphosphate <=> D-Fructose 6-phosphate. Reaction R00762. No gene is listed for this step.
7. D-Fructose 6-phosphate + D-Glyceraldehyde 3-phosphate <=> D-Erythrose 4-phosphate + D-Xylulose 5-phosphate. Reaction R01067 (Calow_0320, Calow_0321, Calow_1741, Calow_1742, Calow_2057), as in step 1 of module M00007.
8. D-Erythrose 4-phosphate + Glycerone phosphate <=> Sedoheptulose 1,7-bisphosphate. Sedoheptulose 1,7-bisphosphate <=> Glycerone phosphate + D-Erythrose 4-phosphate (R01829, EC 4.1.2.13). Catalysed by fructose-bisphosphate aldolase, class II: Calow_0497, Calow_2124.
9. From the product of step 7: D-Erythrose 4-phosphate + D-Fructose 6-phosphate <=> Sedoheptulose 7-phosphate + D-Glyceraldehyde 3-phosphate. Reaction R08575 (Calow_1268), as in step 2 of module M00007.
10. From the product of step 8: Sedoheptulose 1,7-bisphosphate <=> Sedoheptulose 7-phosphate. Reaction R01845. No gene is listed for this step.
11. Sedoheptulose 7-phosphate + D-Glyceraldehyde 3-phosphate <=> D-Ribose 5-phosphate + D-Xylulose 5-phosphate. Reaction R01641 (Calow_0320, Calow_0321, Calow_1741, Calow_1742, Calow_2057), as in step 3 of module M00007.
12. D-Ribose 5-phosphate <=> D-Ribulose 5-phosphate. Reaction R01056 (Calow_0508), as in step 5 of module M00007.
13. From the product of step 11: D-Xylulose 5-phosphate <=> D-Ribulose 5-phosphate. Reaction R01529 (Calow_0863), as in step 4 of module M00007.
14. D-Ribulose 5-phosphate <=> D-Ribulose 1,5-bisphosphate. Reaction R01523. No gene is listed for this step.

[Pentose phosphate pathway (Pentose phosphate cycle) (module M00004, partly present)]
1. beta-D-Glucose 6-phosphate <=> D-Glucono-1,5-lactone 6-phosphate. Reaction R02736 or R10907. No gene is listed for this step.
2. D-Glucono-1,5-lactone 6-phosphate <=> 6-Phospho-D-gluconate. Reaction R02035. No gene is listed for this step.
3. 6-Phospho-D-gluconate <=> D-Ribulose 5-phosphate. Reaction R01528 or R10221. No gene is listed for this step.
4. D-Ribulose 5-phosphate <=> D-Xylulose 5-phosphate. Reaction R01529 (Calow_0863), as in step 4 of module M00007.
5. From the product of step 3: D-Ribulose 5-phosphate <=> D-Ribose 5-phosphate. Reaction R01056 (Calow_0508), as in step 5 of module M00007.
6. D-Ribose 5-phosphate + D-Xylulose 5-phosphate <=> Sedoheptulose 7-phosphate + D-Glyceraldehyde 3-phosphate. Reaction R01641 (Calow_0320, Calow_0321, Calow_1741, Calow_1742, Calow_2057), as in step 3 of module M00007.
7. Sedoheptulose 7-phosphate + D-Glyceraldehyde 3-phosphate <=> D-Erythrose 4-phosphate + D-Fructose 6-phosphate. Reaction R08575 (Calow_1268), as in step 2 of module M00007.
8. D-Erythrose 4-phosphate + D-Xylulose 5-phosphate <=> D-Fructose 6-phosphate + D-Glyceraldehyde 3-phosphate. Reaction R01067 (Calow_0320, Calow_0321, Calow_1741, Calow_1742, Calow_2057), as in step 1 of module M00007.
9. D-Fructose 6-phosphate <=> alpha-D-Glucose 6-phosphate. alpha-D-Glucose 6-phosphate <=> D-Fructose 6-phosphate (R13199, EC 5.3.1.9). Catalysed by glucose/mannose-6-phosphate isomerase: Calow_0495.
10. alpha-D-Glucose 6-phosphate <=> beta-D-Glucose 6-phosphate (R02739, EC 5.3.1.9). Catalysed by glucose/mannose-6-phosphate isomerase: Calow_0495.

[Semi-phosphorylative Entner-Doudoroff pathway, gluconate => glycerate-3P (module M00308, partly present)]
1. D-Gluconic acid <=> 2-Dehydro-3-deoxy-D-gluconate. Reaction R01538. No gene is listed for this step.
2. 2-Dehydro-3-deoxy-D-gluconate <=> 2-Dehydro-3-deoxy-6-phospho-D-gluconate. ATP + 2-Dehydro-3-deoxy-D-gluconate <=> ADP + 2-Dehydro-3-deoxy-6-phospho-D-gluconate (R01541, EC 2.7.1.45). Catalysed by 2-dehydro-3-deoxygluconokinase: Calow_2119.
3. 2-Dehydro-3-deoxy-6-phospho-D-gluconate <=> D-Glyceraldehyde 3-phosphate + Pyruvate (R05605, EC 4.1.2.14). Catalysed by 2-dehydro-3-deoxyphosphogluconate aldolase / (4S)-4-hydroxy-2-oxoglutarate aldolase: Calow_2120.
4. D-Glyceraldehyde 3-phosphate <=> 3-Phospho-D-glyceroyl phosphate. Reaction R01061 (Calow_1185), as in step 3 of module M00165.
5. 3-Phospho-D-glyceroyl phosphate <=> 3-Phospho-D-glycerate. Reaction R01512 (Calow_1184), as in step 2 of module M00165.

[Further reactions]
* Fumarate <=> (S)-Malate. (S)-Malate <=> Fumarate + H2O (R01082, EC 4.2.1.2). Catalysed by fumarate hydratase subunit alpha: Calow_2247; fumarate hydratase subunit beta: Calow_0366.
* Acetyl-CoA <=> Pyruvate. 2 Reduced ferredoxin + Acetyl-CoA + CO2 + 2 H+ <=> 2 Oxidized ferredoxin + Pyruvate + CoA (R01196, EC 1.2.7.1, 1.2.7.11). Catalysed by pyruvate ferredoxin oxidoreductase alpha subunit: Calow_0716, Calow_1450; pyruvate ferredoxin oxidoreductase beta subunit: Calow_0717; pyruvate ferredoxin oxidoreductase delta subunit: Calow_0715; pyruvate ferredoxin oxidoreductase gamma subunit: Calow_0714, Calow_1451; 2-oxoglutarate/2-oxoacid ferredoxin oxidoreductase subunit alpha: Calow_0914; 2-oxoglutarate/2-oxoacid ferredoxin oxidoreductase subunit beta: Calow_0915.
* Pyruvate <=> Phosphoenolpyruvate. ATP + Pyruvate + Orthophosphate <=> AMP + Phosphoenolpyruvate + Diphosphate (R00206, EC 2.7.9.1). Catalysed by pyruvate, orthophosphate dikinase: Calow_1187.
* Succinyl-CoA <=> 2-Oxoglutarate. 2 Reduced ferredoxin + Succinyl-CoA + CO2 + 2 H+ <=> 2 Oxidized ferredoxin + 2-Oxoglutarate + CoA (R01197, EC 1.2.7.11, 1.2.7.3). Catalysed by 2-oxoglutarate/2-oxoacid ferredoxin oxidoreductase subunit alpha: Calow_0914; 2-oxoglutarate/2-oxoacid ferredoxin oxidoreductase subunit beta: Calow_0915; 2-oxoglutarate ferredoxin oxidoreductase subunit delta: Calow_0913; 2-oxoglutarate ferredoxin oxidoreductase subunit gamma: Calow_0916.
* Isocitrate <=> cis-Aconitate. Isocitrate <=> cis-Aconitate + H2O (R01900, EC 4.2.1.3). Catalysed by aconitate hydratase A / 2-methylisocitrate dehydratase: Calow_0379.
* cis-Aconitate <=> Citrate. Citrate <=> cis-Aconitate + H2O (R01325, EC 4.2.1.3). Catalysed by aconitate hydratase A / 2-methylisocitrate dehydratase: Calow_0379.
* Oxaloacetate + Acetyl-CoA <=> Citrate. Citrate + CoA <=> Acetyl-CoA + H2O + Oxaloacetate (R00351, EC 2.3.3.3). Catalysed by citrate (Re)-synthase: Calow_0374, Calow_1908.
* 2-Oxoglutarate <=> L-Glutamate. L-Glutamate + NADP+ + H2O <=> 2-Oxoglutarate + Ammonia + NADPH + H+ (R00248, EC 1.4.1.13). Catalysed by glutamate synthase (NADPH) small chain: Calow_0520.
* Glycine <=> L-Serine. 5,10-Methylenetetrahydrofolate + Glycine + H2O <=> Tetrahydrofolate + L-Serine (R00945, EC 2.1.2.1). Catalysed by glycine hydroxymethyltransferase: Calow_0877.
* Hydroxypyruvate <=> D-Glycerate. D-Glycerate + NAD+ <=> Hydroxypyruvate + NADH + H+ (R01388, EC 1.1.1.26). Catalysed by glyoxylate reductase: Calow_2122.
* D-Glycerate <=> 2-Phospho-D-glycerate. D-Glycerate + ATP <=> 2-Phospho-D-glycerate + ADP (R08572, EC 2.7.1.165). Catalysed by glycerate 2-kinase: Calow_1753.
* 2-Phospho-D-glycerate <=> Phosphoenolpyruvate. 2-Phospho-D-glycerate <=> Phosphoenolpyruvate + H2O (R00658, EC 4.2.1.11). Catalysed by enolase 1/2/3: Calow_1182.
* Phenylacetic acid <=> Phenylacetyl-CoA. ATP + Phenylacetic acid + CoA <=> AMP + Diphosphate + Phenylacetyl-CoA (R02539, EC 6.2.1.30). Catalysed by phenylacetate-CoA ligase: Calow_0795, Calow_1283, Calow_1286.
* CO2 <=> Formylmethanofuran. Formylmethanofuran + 2 Oxidized ferredoxin + H2O <=> Methanofuran + 2 Reduced ferredoxin + CO2 + 2 H+ (R03015, EC 1.2.7.12). Catalysed by formylmethanofuran dehydrogenase subunit E: Calow_0196.
* CO2 <=> CO. CO + H2O + 2 Oxidized ferredoxin <=> CO2 + 2 Reduced ferredoxin + 2 H+ (R07157, EC 1.2.7.4). Catalysed by anaerobic carbon-monoxide dehydrogenase iron sulfur subunit: Calow_0667, Calow_2087.
* Formate + Tetrahydrofolate <=> 10-Formyltetrahydrofolate. Tetrahydrofolate + Formate + ATP <=> ADP + Orthophosphate + 10-Formyltetrahydrofolate (R00943, EC 6.3.4.3). Catalysed by formate--tetrahydrofolate ligase: Calow_1894.
* 10-Formyltetrahydrofolate <=> 5,10-Methenyltetrahydrofolate. 5,10-Methenyltetrahydrofolate + H2O <=> 10-Formyltetrahydrofolate + H+ (R01655, EC 3.5.4.9). Catalysed by methylenetetrahydrofolate dehydrogenase (NADP+) / methenyltetrahydrofolate cyclohydrolase: Calow_0766.
* 5,10-Methenyltetrahydrofolate <=> 5,10-Methylenetetrahydrofolate. 5,10-Methylenetetrahydrofolate + NADP+ <=> 5,10-Methenyltetrahydrofolate + NADPH (R01220, EC 1.5.1.5). Catalysed by methylenetetrahydrofolate dehydrogenase (NADP+) / methenyltetrahydrofolate cyclohydrolase: Calow_0766.
* 5,10-Methylenetetrahydrofolate <=> 5-Methyltetrahydrofolate. 5-Methyltetrahydrofolate + NAD+ <=> 5,10-Methylenetetrahydrofolate + NADH + H+ (R07168, EC 1.5.1.54). Catalysed by methionine synthase / methylenetetrahydrofolate reductase (NADH): Calow_0217.
* Acetyl-CoA + Tetrahydrofolate <=> CO + 5-Methyltetrahydrofolate. Tetrahydrofolate + Acetyl-CoA <=> 5-Methyltetrahydrofolate + CoA + CO (R10243, EC 2.1.1.258). Catalysed by 5-methyltetrahydrofolate corrinoid/iron sulfur protein methyltransferase: Calow_0596.
* Fumarate <=> Succinate. Fumarate + Coenzyme M + Coenzyme B <=> Succinate + Coenzyme M 7-mercaptoheptanoylthreonine-phosphate heterodisulfide (R10660, EC 1.3.4.1). Catalysed by fumarate reductase (CoM/CoB) subunit A: Calow_1774.
* (2R)-O-Phospho-3-sulfolactate <=> (2R)-3-Sulfolactate. (2R)-O-Phospho-3-sulfolactate + H2O <=> (2R)-3-Sulfolactate + Orthophosphate (R05789, EC 3.1.3.71). Catalysed by 2-phosphosulfolactate phosphatase: Calow_0199.
* D-Glyceraldehyde <=> D-Glycerate. D-Glyceraldehyde + H2O + Oxidized ferredoxin <=> D-Glycerate + H+ + Reduced ferredoxin (R08571, EC 1.2.7.5). Catalysed by aldehyde:ferredoxin oxidoreductase: Calow_0668.
* L-Aspartate <=> 4-Phospho-L-aspartate. ATP + L-Aspartate <=> ADP + 4-Phospho-L-aspartate (R00480, EC 2.7.2.4). Catalysed by aspartate kinase: Calow_1685.
* 4-Phospho-L-aspartate <=> L-Aspartate 4-semialdehyde. L-Aspartate 4-semialdehyde + Orthophosphate + NADP+ <=> 4-Phospho-L-aspartate + NADPH + H+ (R02291, EC 1.2.1.11). Catalysed by aspartate-semialdehyde dehydrogenase: Calow_0949.
* L-Ribulose 5-phosphate <=> D-Xylulose 5-phosphate (R05850, EC 5.1.3.4). Catalysed by L-ribulose-5-phosphate 4-epimerase: Calow_1909.
* D-Galacturonate <=> D-Tagaturonate (R01983, EC 5.3.1.12). Catalysed by glucuronate isomerase: Calow_1181.
* D-Fructose 6-phosphate <=> D-Fructose 1,6-bisphosphate. ATP + D-Fructose 6-phosphate <=> ADP + D-Fructose 1,6-bisphosphate (R00756, EC 2.7.1.11). Catalysed by 6-phosphofructokinase 1: Calow_1056; ATP-dependent phosphofructokinase / diphosphate-dependent phosphofructokinase: Calow_1568.
* (Z)-But-2-ene-1,2,3-tricarboxylate <=> (2S,3R)-3-Hydroxybutane-1,2,3-tricarboxylate. (2S,3R)-3-Hydroxybutane-1,2,3-tricarboxylate <=> (Z)-But-2-ene-1,2,3-tricarboxylate + H2O (R04425, EC 4.2.1.99). Catalysed by aconitate hydratase A / 2-methylisocitrate dehydratase: Calow_0379.
* Glycolate <=> Glyoxylate. Glycolate + NAD+ <=> Glyoxylate + NADH + H+ (R00717, EC 1.1.1.26). Catalysed by glyoxylate reductase: Calow_2122.
* Pyruvate <=> Phosphoenolpyruvate. ATP + Pyruvate <=> ADP + Phosphoenolpyruvate (R00200, EC 2.7.1.40). Catalysed by pyruvate kinase: Calow_1057.
* Pyruvate <=> Acetyl-CoA. Pyruvate + CoA + NAD+ <=> Acetyl-CoA + CO2 + NADH + H+ (R00209, EC 1.2.1.104). Catalysed by dihydrolipoyl dehydrogenase: Calow_0564; pyruvate dehydrogenase E2 component (dihydrolipoyllysine-residue acetyltransferase): Calow_0563.
* Oxaloacetate <=> Phosphoenolpyruvate. GTP + Oxaloacetate <=> GDP + Phosphoenolpyruvate + CO2 (R00431, EC 4.1.1.32). Catalysed by phosphoenolpyruvate carboxykinase (GTP): Calow_0249.
* Oxaloacetate <=> Phosphoenolpyruvate. ITP + Oxaloacetate <=> IDP + Phosphoenolpyruvate + CO2 (R00726, EC 4.1.1.32). Catalysed by phosphoenolpyruvate carboxykinase (GTP): Calow_0249.
* L-Glutamate <=> L-Glutamine. 2 L-Glutamate + NADP+ <=> L-Glutamine + 2-Oxoglutarate + NADPH + H+ (R00114, EC 1.4.1.13). Catalysed by glutamate synthase (NADPH) small chain: Calow_0520.
* 2-Oxoglutarate <=> Succinyl-CoA. 2-Oxoglutarate + CoA + NAD+ <=> Succinyl-CoA + CO2 + NADH + H+ (R08549, EC 1.2.1.105). Catalysed by dihydrolipoyl dehydrogenase: Calow_0564.
* L-Glutamate <=> L-Glutamyl-tRNA(Glu). tRNA(Glu) + L-Glutamate + ATP <=> L-Glutamyl-tRNA(Glu) + Diphosphate + AMP (R05578, EC 6.1.1.17). Catalysed by glutamyl-tRNA synthetase: Calow_0749.
* Isocitrate <=> 2-Oxoglutarate. Isocitrate + NAD+ <=> 2-Oxoglutarate + CO2 + NADH + H+ (R00709, EC 1.1.1.41). Catalysed by isocitrate dehydrogenase (NAD+): Calow_0380.
* 3-Phospho-D-glycerate <=> 3-Phosphonooxypyruvate. 3-Phospho-D-glycerate + NAD+ <=> 3-Phosphonooxypyruvate + NADH + H+ (R01513, EC 1.1.1.95). Catalysed by D-3-phosphoglycerate dehydrogenase / 2-oxoglutarate reductase: Calow_1815.
* Glycerone phosphate <=> Methylglyoxal. Glycerone phosphate <=> Methylglyoxal + Orthophosphate (R01016, EC 4.2.3.3). Catalysed by methylglyoxal synthase: Calow_1100.
* D-Fructose 6-phosphate <=> D-Fructose 1,6-bisphosphate. Diphosphate + D-Fructose 6-phosphate <=> Orthophosphate + D-Fructose 1,6-bisphosphate (R00764, EC 2.7.1.90). Catalysed by ATP-dependent phosphofructokinase / diphosphate-dependent phosphofructokinase: Calow_1568.
* D-Ribose 5-phosphate <=> 5-Phospho-alpha-D-ribose 1-diphosphate. ATP + D-Ribose 5-phosphate <=> AMP + 5-Phospho-alpha-D-ribose 1-diphosphate (R01049, EC 2.7.6.1). Catalysed by ribose-phosphate pyrophosphokinase: Calow_0512.
* Glutaconyl-1-CoA <=> Crotonoyl-CoA. Glutaconyl-1-CoA <=> Crotonoyl-CoA + CO2 (R03028, EC 1.3.8.6, 7.2.4.5). Catalysed by carboxybiotin decarboxylase: Calow_1999; glutaconyl-CoA/methylmalonyl-CoA decarboxylase subunit gamma: Calow_1109, Calow_2000.
* L-Serine <=> O-Acetyl-L-serine. L-Serine + Acetyl-CoA <=> O-Acetyl-L-serine + CoA (R00586, EC 2.3.1.30). Catalysed by serine O-acetyltransferase: Calow_1932.
* Hydrogen sulfide + O-Acetyl-L-serine <=> Acetate + L-Cysteine. O-Acetyl-L-serine + Hydrogen sulfide <=> L-Cysteine + Acetate (R00897, EC 2.5.1.47). Catalysed by cysteine synthase: Calow_1359.
* L-Serine <=> 5,10-Methylenetetrahydromethanopterin. L-Serine + 5,6,7,8-Tetrahydromethanopterin <=> 5,10-Methylenetetrahydromethanopterin + Glycine + H2O (R09099, EC 2.1.2.1). Catalysed by glycine hydroxymethyltransferase: Calow_0877.
* 2-Phospho-D-glycerate <=> 3-Phospho-D-glycerate (R01518, EC 5.4.2.12). Catalysed by 2,3-bisphosphoglycerate-independent phosphoglycerate mutase: Calow_0259, Calow_1183.
* alpha-D-Glucose 6-phosphate <=> beta-D-Fructose 6-phosphate (R02740, EC 5.3.1.9). Catalysed by glucose/mannose-6-phosphate isomerase: Calow_0495.
* Formylmethanofuran <=> Formate. Formylmethanofuran + H2O <=> Formate + Methanofuran (R08060, EC 1.2.7.12). Catalysed by formylmethanofuran dehydrogenase subunit E: Calow_0196.
* 2-Dehydro-3-deoxy-D-gluconate <=> (4S)-4,6-Dihydroxy-2,5-dioxohexanoate. 2-Dehydro-3-deoxy-D-gluconate + NAD+ <=> (4S)-4,6-Dihydroxy-2,5-dioxohexanoate + NADH + H+ (R01542, EC 1.1.1.127). Catalysed by 2-dehydro-3-deoxy-D-gluconate 5-dehydrogenase: Calow_2117.
* L-Aspartate 4-semialdehyde <=> (2S,4S)-4-Hydroxy-2,3,4,5-tetrahydrodipicolinate. L-Aspartate 4-semialdehyde + Pyruvate <=> (2S,4S)-4-Hydroxy-2,3,4,5-tetrahydrodipicolinate + H2O (R10147, EC 4.3.3.7). Catalysed by 4-hydroxy-tetrahydrodipicolinate synthase: Calow_0948.
* Ammonia <=> L-Glutamine. ATP + L-Glutamate + Ammonia <=> ADP + Orthophosphate + L-Glutamine (R00253, EC 6.3.1.2). Catalysed by glutamine synthetase: Calow_0519.
* 3'-Phosphoadenylyl sulfate <=> Adenylyl sulfate. 3'-Phosphoadenylyl sulfate + H2O <=> Adenylyl sulfate + Orthophosphate (R00508, EC 3.1.3.7). Catalysed by bifunctional oligoribonuclease and PAP phosphatase NrnA: Calow_0870.
* D-Glucose 1-phosphate <=> UDP-glucose. UTP + D-Glucose 1-phosphate <=> Diphosphate + UDP-glucose (R00289, EC 2.7.7.9). Catalysed by UTP--glucose-1-phosphate uridylyltransferase: Calow_0964.
* O-Phospho-L-serine <=> L-Serine. O-Phospho-L-serine + H2O <=> L-Serine + Orthophosphate (R00582, EC 3.1.3.3). Catalysed by phosphoserine phosphatase: Calow_1113.
* Ethanol <=> Acetaldehyde. Ethanol + NAD+ <=> Acetaldehyde + NADH + H+ (R00754, EC 1.1.1.1). Catalysed by alcohol dehydrogenase: Calow_1925.
* D-Fructose 1-phosphate <=> Glycerone phosphate. D-Fructose 1-phosphate <=> Glycerone phosphate + D-Glyceraldehyde (R02568, EC 4.1.2.13). Catalysed by fructose-bisphosphate aldolase, class II: Calow_0497, Calow_2124.
* beta-D-Glucose <=> beta-D-Glucose 6-phosphate. ATP + beta-D-Glucose <=> ADP + beta-D-Glucose 6-phosphate (R01600, EC 2.7.1.2). Catalysed by glucokinase: Calow_0407.
* alpha-D-Glucose <=> alpha-D-Glucose 6-phosphate. ATP + alpha-D-Glucose <=> ADP + alpha-D-Glucose 6-phosphate (R01786, EC 2.7.1.2). Catalysed by glucokinase: Calow_0407.
* D-Glucuronate <=> D-Fructuronate (R01482, EC 5.3.1.12). Catalysed by glucuronate isomerase: Calow_1181.
* L-Homoserine <=> O-Phospho-L-homoserine. ATP + L-Homoserine <=> ADP + O-Phospho-L-homoserine (R01771, EC 2.7.1.39). Catalysed by homoserine kinase: Calow_1684.
* O-Phospho-L-homoserine <=> L-Threonine. O-Phospho-L-homoserine + H2O <=> L-Threonine + Orthophosphate (R01466, EC 4.2.3.1). Catalysed by threonine synthase: Calow_0531.
* L-Homoserine <=> L-Aspartate 4-semialdehyde. L-Homoserine + NAD+ <=> L-Aspartate 4-semialdehyde + NADH + H+ (R01773, EC 1.1.1.3). Catalysed by homoserine dehydrogenase: Calow_1683.
* L-Homoserine <=> L-Aspartate 4-semialdehyde. L-Homoserine + NADP+ <=> L-Aspartate 4-semialdehyde + NADPH + H+ (R01775, EC 1.1.1.3). Catalysed by homoserine dehydrogenase: Calow_1683.
* L-Homoserine <=> O-Succinyl-L-homoserine. Succinyl-CoA + L-Homoserine <=> CoA + O-Succinyl-L-homoserine (R01777, EC 2.3.1.46). Catalysed by homoserine O-acetyltransferase/O-succinyltransferase: Calow_0940.
* Pectin <=> Pectate. Pectin + n H2O <=> n Methanol + Pectate (R02362, EC 3.1.1.11). Catalysed by pectinesterase: Calow_2127.
* Digalacturonate <=> D-Galacturonate. Digalacturonate + H2O <=> 2 D-Galacturonate (R07413, EC 3.2.1.67). Catalysed by galacturan 1,4-alpha-galacturonidase: Calow_1700.
* Pectate <=> 4-(4-Deoxy-alpha-D-gluc-4-enuronosyl)-D-galacturonate. Pectate <=> 4-(4-Deoxy-alpha-D-gluc-4-enuronosyl)-D-galacturonate + Pectate (R02361, EC 4.2.2.9). Catalysed by pectate disaccharide-lyase: Calow_2109.
* L-Rhamnose <=> L-Rhamnulose (R02437, EC 5.3.1.14). Catalysed by L-rhamnose isomerase: Calow_0567.
* L-Rhamnulose <=> L-Rhamnulose 1-phosphate. ATP + L-Rhamnulose <=> ADP + L-Rhamnulose 1-phosphate (R03014, EC 2.7.1.5). Catalysed by rhamnulokinase: Calow_0688.
* (S)-Lactate <=> Pyruvate. (S)-Lactate + NAD+ <=> Pyruvate + NADH + H+ (R00703, EC 1.1.1.27). Catalysed by L-lactate dehydrogenase: Calow_1634.
* D-Mannonate <=> D-Fructuronate. D-Mannonate + NAD+ <=> D-Fructuronate + NADH + H+ (R02454, EC 1.1.1.57). Catalysed by fructuronate reductase: Calow_0704.
* N-Succinyl-LL-2,6-diaminoheptanedioate <=> LL-2,6-Diaminoheptanedioate. N-Succinyl-LL-2,6-diaminoheptanedioate + H2O <=> Succinate + LL-2,6-Diaminoheptanedioate (R02734, EC 3.5.1.18). Catalysed by succinyl-diaminopimelate desuccinylase: Calow_0265.
* LL-2,6-Diaminoheptanedioate <=> meso-2,6-Diaminoheptanedioate (R02735, EC 5.1.1.7). Catalysed by diaminopimelate epimerase: Calow_1808.
* meso-2,6-Diaminoheptanedioate <=> L-Lysine. meso-2,6-Diaminoheptanedioate <=> L-Lysine + CO2 (R00451, EC 4.1.1.20). Catalysed by diaminopimelate decarboxylase: Calow_0636.
* L-Fuculose 1-phosphate <=> (S)-Lactaldehyde + Glycerone phosphate. L-Fuculose 1-phosphate <=> Glycerone phosphate + (S)-Lactaldehyde (R02262, EC 4.1.2.17). Catalysed by L-fuculose-phosphate aldolase: Calow_0556, Calow_2156.
* D-Fructose <=> D-Fructose 1-phosphate. Protein N(pi)-phospho-L-histidine + D-Fructose <=> Protein histidine + D-Fructose 1-phosphate (R03232, EC 2.7.1.202). Catalysed by fructose PTS system EIIBC or EIIC component: Calow_0085.
* D-Allose 6-phosphate <=> D-Allulose 6-phosphate (R09030, EC 5.3.1.6). Catalysed by ribose 5-phosphate isomerase B: Calow_0508.
* 2,3,4,5-Tetrahydrodipicolinate <=> (2S,4S)-4-Hydroxy-2,3,4,5-tetrahydrodipicolinate. 2,3,4,5-Tetrahydrodipicolinate + NAD+ + H2O <=> (2S,4S)-4-Hydroxy-2,3,4,5-tetrahydrodipicolinate + NADH + H+ (R04198, EC 1.17.1.8). Catalysed by 4-hydroxy-tetrahydrodipicolinate reductase: Calow_0947.
* 2,3,4,5-Tetrahydrodipicolinate <=> (2S,4S)-4-Hydroxy-2,3,4,5-tetrahydrodipicolinate. 2,3,4,5-Tetrahydrodipicolinate + NADP+ + H2O <=> (2S,4S)-4-Hydroxy-2,3,4,5-tetrahydrodipicolinate + NADPH + H+ (R04199, EC 1.17.1.8). Catalysed by 4-hydroxy-tetrahydrodipicolinate reductase: Calow_0947.
* N-Succinyl-LL-2,6-diaminoheptanedioate <=> N-Succinyl-2-L-amino-6-oxoheptanedioate. N-Succinyl-LL-2,6-diaminoheptanedioate + 2-Oxoglutarate <=> N-Succinyl-2-L-amino-6-oxoheptanedioate + L-Glutamate (R04475, EC 2.6.1.17). Catalysed by acetylornithine/N-succinyldiaminopimelate aminotransferase: Calow_1581.
* trans-3-Chloro-2-propene-1-ol <=> trans-3-Chloroallyl aldehyde. trans-3-Chloro-2-propene-1-ol + NAD+ <=> trans-3-Chloroallyl aldehyde + NADH + H+ (R05233, EC 1.1.1.1). Catalysed by alcohol dehydrogenase: Calow_1925.
* cis-3-Chloro-2-propene-1-ol <=> cis-3-Chloroallyl aldehyde. cis-3-Chloro-2-propene-1-ol + NAD+ <=> cis-3-Chloroallyl aldehyde + NADH + H+ (R05234, EC 1.1.1.1). Catalysed by alcohol dehydrogenase: Calow_1925.
* D-Mannonate <=> 2-Dehydro-3-deoxy-D-gluconate. D-Mannonate <=> 2-Dehydro-3-deoxy-D-gluconate + H2O (R05606, EC 4.2.1.8). Catalysed by mannonate dehydratase: Calow_0705.
* 1-Hydroxymethylnaphthalene <=> 1-Naphthaldehyde. 1-Hydroxymethylnaphthalene + NAD+ <=> 1-Naphthaldehyde + NADH + H+ (R06917, EC 1.1.1.1). Catalysed by alcohol dehydrogenase: Calow_1925.
* (2-Naphthyl)methanol <=> 2-Naphthaldehyde. (2-Naphthyl)methanol + NAD+ <=> 2-Naphthaldehyde + NADH + H+ (R06927, EC 1.1.1.1). Catalysed by alcohol dehydrogenase: Calow_1925.
* 2,4-Diamino-6-nitrotoluene <=> 2,4-Diamino-6-hydroxylaminotoluene (R08034, EC 1.2.7.1). Catalysed by pyruvate ferredoxin oxidoreductase alpha subunit: Calow_0716, Calow_1450; pyruvate ferredoxin oxidoreductase beta subunit: Calow_0717; pyruvate ferredoxin oxidoreductase delta subunit: Calow_0715; pyruvate ferredoxin oxidoreductase gamma subunit: Calow_0714, Calow_1451; anaerobic carbon-monoxide dehydrogenase iron sulfur subunit: Calow_0667, Calow_2087.

[Other genes on the map]
* Calow_2118: 4-deoxy-L-threo-5-hexosulose-uronate ketol-isomerase [K01815; EC 5.3.1.17]

[Modules complete in this genome]
* Pentose phosphate pathway, non-oxidative phase, fructose-6P => ribose-5P (M00007)
* Phosphate acetyltransferase-acetate kinase pathway, acetyl-CoA => acetate (M00579)
